AGORA2 Staphylococcus aureus M1405: Pyrimidine synthesis
Organism: Staphylococcus aureus M1405
23 reactions and 14 genes.

reaction | equation | compartment | EC | gene rule | PMID
CBPS: Carbamoyl-Phosphate Synthase (Glutamine-Hydrolysing) | 2 ATP + L-glutamine + H2O + Bicarbonate → 2 ADP + Carbamoyl phosphate + L-glutamate + 2 H+ + phosphate | cytosol | 6.3.5.5 | 1169276.3.1074_4.peg or 1169276.3.1075_1.peg | -
ASPCT: aspartate carbamoyltransferase | L-aspartate + Carbamoyl phosphate → N-Carbamoyl-L-aspartate + H+ + phosphate | cytosol | 2.1.3.2 | 1169276.3.1072_5.peg | -
DHORTS: Dihydroorotase | (S)-dihydroorotate + H2O ⇌ N-Carbamoyl-L-aspartate + H+ | cytosol | 3.5.2.3 | 1169276.3.1073_6.peg | -
CTPS2: CTP Synthase (Glutamine) | ATP + L-glutamine + H2O + UTP → ADP + CTP + L-glutamate + 2 H+ + phosphate | cytosol | 6.3.4.2 | 1169276.3.2032_19.peg | -
DHORD2: dihydoorotic acid dehydrogenase (quinone8) | (S)-dihydroorotate + Ubiquinone-8 → Orotate + Ubiquinol-8 | cytosol | 1.3.5.2 | 1169276.3.2487_12.peg | -
OROTPT: Orotidine-5-phosphate pyrophosphate phosphoribosyltransferase | Orotate + 5-Phospho-alpha-D-ribose 1-diphosphate → Orotidine 5-phosphate + Diphosphate | cytosol | 2.4.2.10 | 1169276.3.1077_13.peg | -
OMPDC: Orotidine-5-Phosphate Decarboxylase | H+ + Orotidine 5-phosphate → CO2 + UMP | cytosol | 4.1.1.23 | 1169276.3.1076_14.peg | -
DHORD5: dihydroorotic acid (menaquinone-8) | (S)-dihydroorotate + Menaquinone 8 → Menaquinol 8 + Orotate | cytosol | 1.3.5.2 | 1169276.3.2487_12.peg | -
URIK1: Uridine Kinase (ATP:Uridine) | ATP + Uridine → ADP + H+ + UMP | cytosol | 2.7.1.213, 2.7.1.48 | WWQ_RS11560 | -
URIK10: cytidine kinase (dCTP:Cytidine) | Cytidine + dCTP → CMP + dCDP + H+ | cytosol | 2.7.1.48 | WWQ_RS11560 | -
URIK11: cytidine kinase (dUTP:Cytidine) | Cytidine + dUTP → CMP + dUDP + H+ | cytosol | 2.7.1.48 | WWQ_RS11560 | -
URIK12: cytidine kinase (dATP:Cytidine) | Cytidine + dATP → CMP + dADP + H+ | cytosol | 2.7.1.48 | WWQ_RS11560 | -
URIK13: cytidine kinase (dGTP:Cytidine) | Cytidine + dGTP → CMP + dGDP + H+ | cytosol | 2.7.1.48 | WWQ_RS11560 | -
URIK14: cytidine kinase (dTTP:Cytidine) | Cytidine + dTTP → CMP + dTDP + H+ | cytosol | 2.7.1.48 | WWQ_RS11560 | -
URIK2: uridine kinase (GTP:Uridine) | GTP + Uridine → GDP + H+ + UMP | cytosol | 2.7.1.48 | WWQ_RS11560 | -
URIK3: uridine kinase (ITP:Uridine) | ITP(3-) + Uridine → H+ + IDP(3-) + UMP | cytosol | 2.7.1.48 | WWQ_RS11560 | -
URIK4: uridine kinase (UTP:Uridine) | Uridine + UTP → H+ + UDP + UMP | cytosol | 2.7.1.48 | WWQ_RS11560 | -
URIK5: uridine kinase (dCTP:Uridine) | dCTP + Uridine → dCDP + H+ + UMP | cytosol | 2.7.1.48 | WWQ_RS11560 | -
URIK6: uridine kinase (dUTP:Uridine) | dUTP + Uridine → dUDP + H+ + UMP | cytosol | 2.7.1.48 | WWQ_RS11560 | -
URIK7: uridine kinase (dATP:Uridine) | dATP + Uridine → dADP + H+ + UMP | cytosol | 2.7.1.48 | WWQ_RS11560 | -
URIK8: uridine kinase (dGTP:Uridine) | dGTP + Uridine → dGDP + H+ + UMP | cytosol | 2.7.1.48 | WWQ_RS11560 | -
URIK9: uridine kinase (dTTP:Uridine) | dTTP + Uridine → dTDP + H+ + UMP | cytosol | 2.7.1.48 | WWQ_RS11560 | -
YUMPS: yUMP synthetase | alpha-D-Ribose 5-phosphate + uracil ⇌ H2O + Pseudouridine 5-phosphate | cytosol | 4.2.1.70 | (WWQ_RS14865 and WWQ_RS09895) or (WWQ_RS09525 and unknown genes and WWQ_RS12270 and unknown gene and WWQ_RS10980) | -